Pathway: Ubiquinone and other terpenoid-quinone biosynthesis - Pseudoalteromonas sp. Bsw20308
KEGG pathway pbw00130
Organism: Pseudoalteromonas sp. Bsw20308 (Prokaryotes > Bacteria > other Gammaproteobacteria > Pseudoalteromonas)
The steps and any description are KEGG's general ones. This genome's genes are matched to them by orthology.
Class: Metabolism > Metabolism of cofactors and vitamins

Ubiquinone biosynthesis, prokaryotes, chorismate (+ polyprenyl-PP) => ubiquinol (module M00117, complete in this genome):
(1) Chorismate <=> 4-Hydroxybenzoate. 4-Hydroxybenzoate + Pyruvate <=> Chorismate (R01302, EC 4.1.3.40). Catalysed by chorismate lyase: D172_014075.
(2) 4-Hydroxybenzoate + all-trans-Polyprenyl diphosphate => 4-Hydroxy-3-polyprenylbenzoate. all-trans-Polyprenyl diphosphate + 4-Hydroxybenzoate <=> 4-Hydroxy-3-polyprenylbenzoate + Diphosphate (R05000, EC 2.5.1.39). Catalysed by 4-hydroxybenzoate polyprenyltransferase: ubiA (D172_014070).
(3) 4-Hydroxy-3-polyprenylbenzoate => 2-Polyprenylphenol. 2-Polyprenylphenol + CO2 <=> 4-Hydroxy-3-polyprenylbenzoate (R04985, EC 4.1.1.98). Catalysed by 4-hydroxy-3-polyprenylbenzoate decarboxylase: D172_000815; flavin prenyltransferase: D172_014010.
(4) 2-Polyprenylphenol => 2-Polyprenyl-6-hydroxyphenol. 2-Polyprenylphenol + NADPH + H+ + Oxygen <=> 2-Polyprenyl-6-hydroxyphenol + NADP+ + H2O (R08768, EC 1.14.13.240). Catalysed by 2-polyprenylphenol 6-hydroxylase: D172_003745.
(5) 2-Polyprenyl-6-hydroxyphenol => 2-Polyprenyl-6-methoxyphenol. 2-Polyprenyl-6-hydroxyphenol + S-Adenosyl-L-methionine <=> 2-Polyprenyl-6-methoxyphenol + S-Adenosyl-L-homocysteine (R08769, EC 2.1.1.222). Catalysed by 2-polyprenyl-6-hydroxyphenyl methylase / 3-demethylubiquinone-9 3-methyltransferase: D172_009200.
(6) 2-Polyprenyl-6-methoxyphenol => 2-Methoxy-6-all-trans-polyprenyl-1,4-benzoquinol. 2-Polyprenyl-6-methoxyphenol + Oxygen <=> 2-Methoxy-6-all-trans-polyprenyl-1,4-benzoquinol + H2O (R12658, EC 1.14.13.-). Catalysed by 2-octaprenyl-6-methoxyphenol hydroxylase: D172_003740.
(7) 2-Methoxy-6-all-trans-polyprenyl-1,4-benzoquinol => 5-Methoxy-2-methyl-3-(all-trans-polyprenyl)benzene-1,4-diol. S-Adenosyl-L-methionine + 2-Methoxy-6-all-trans-polyprenyl-1,4-benzoquinol <=> S-Adenosyl-L-homocysteine + 5-Methoxy-2-methyl-3-(all-trans-polyprenyl)benzene-1,4-diol (R09737, EC 2.1.1.201). Catalysed by demethylmenaquinone methyltransferase / 2-methoxy-6-polyprenyl-1,4-benzoquinol methylase: ubiE (D172_016920).
(8) 5-Methoxy-2-methyl-3-(all-trans-polyprenyl)benzene-1,4-diol => 3-Demethylubiquinol. 5-Methoxy-2-methyl-3-(all-trans-polyprenyl)benzene-1,4-diol + Reduced acceptor + Oxygen <=> 3-Demethylubiquinol + Acceptor + H2O (R12067, EC 1.14.99.60). Catalysed by 3-demethoxyubiquinol 3-hydroxylase: D172_012030.
(9) 3-Demethylubiquinol => Ubiquinol. S-Adenosyl-L-methionine + 3-Demethylubiquinol <=> S-Adenosyl-L-homocysteine + Ubiquinol (R12657, EC 2.1.1.64). Catalysed by 2-polyprenyl-6-hydroxyphenyl methylase / 3-demethylubiquinone-9 3-methyltransferase: D172_009200.

Further reactions:
* 1,4-Dihydroxy-2-naphthoyl-CoA => 1,4-Dihydroxy-2-naphthoate. 1,4-Dihydroxy-2-naphthoyl-CoA + H2O <=> 1,4-Dihydroxy-2-naphthoate + CoA (R07262, EC 3.1.2.28). Catalysed by 1,4-dihydroxy-2-naphthoyl-CoA hydrolase: D172_016620.
* Demethylmenaquinol => Menaquinol. Demethylmenaquinol + S-Adenosyl-L-methionine <=> Menaquinol + S-Adenosyl-L-homocysteine (R09736, EC 2.1.1.163). Catalysed by demethylmenaquinone methyltransferase / 2-methoxy-6-polyprenyl-1,4-benzoquinol methylase: ubiE.
* Phylloquinone => Phylloquinol. Phylloquinone + NADH + H+ <=> Phylloquinol + NAD+ (R03816, EC 1.6.5.2). Catalysed by NAD(P)H dehydrogenase (quinone): D172_007615; NAD(P)H dehydrogenase (quinone): D172_011335.
* Links 2-Polyprenyl-3-methyl-6-methoxy-1,4-benzoquinone and 2-Polyprenyl-3-methyl-5-hydroxy-6-methoxy-1,4-benzoquinone. 2-Polyprenyl-3-methyl-6-methoxy-1,4-benzoquinone + Reduced acceptor + Oxygen <=> 2-Polyprenyl-3-methyl-5-hydroxy-6-methoxy-1,4-benzoquinone + Acceptor + H2O (R08775, EC 1.14.13.-). Catalysed by 3-demethoxyubiquinol 3-hydroxylase: D172_012030.
* Menaquinone => Menaquinol. Menaquinone + H+ + NADH <=> Menaquinol + NAD+ (R02964, EC 1.6.5.2). Catalysed by NAD(P)H dehydrogenase (quinone): D172_007615; NAD(P)H dehydrogenase (quinone): D172_011335.
* 3-(4-Hydroxyphenyl)pyruvate => Homogentisate. 3-(4-Hydroxyphenyl)pyruvate + Oxygen <=> Homogentisate + CO2 (R02521, EC 1.13.11.27). Catalysed by 4-hydroxyphenylpyruvate dioxygenase: D172_005340.
* 2-Polyprenyl-6-methoxyphenol + Oxygen <=> 2-Polyprenyl-6-methoxy-1,4-benzoquinone + H2O (R08773, EC 1.14.13.-). Catalysed by 2-octaprenyl-6-methoxyphenol hydroxylase: D172_003740.
* 2-Polyprenyl-6-methoxy-1,4-benzoquinone + S-Adenosyl-L-methionine <=> 2-Polyprenyl-3-methyl-6-methoxy-1,4-benzoquinone + S-Adenosyl-L-homocysteine (R08774). Catalysed by demethylmenaquinone methyltransferase / 2-methoxy-6-polyprenyl-1,4-benzoquinol methylase: ubiE.

Modules complete in this genome:
* Ubiquinone biosynthesis, prokaryotes, chorismate (+ polyprenyl-PP) => ubiquinol (M00117)
